Pathway: Metabolic pathways - Kurthia sp. 11kri321 (part 3 of 6)
KEGG pathway kur01100
Organism: Kurthia sp. 11kri321 (Prokaryotes > Bacteria > Bacilli > Kurthia)
Derived from the reference map by orthology, which does not show that the pathway is active here.

Pyruvate oxidation, pyruvate => acetyl-CoA (module M00307, complete in this genome):
- Alternative to steps 1-3: Pyruvate <=> Acetyl-CoA. Pyruvate + CoA + NAD+ <=> Acetyl-CoA + CO2 + NADH + H+ (R00209, EC 1.2.1.104). Catalysed by pyruvate dehydrogenase E1 component subunit alpha: pdhA; pyruvate dehydrogenase E1 component subunit beta: pdhB; dihydrolipoyl dehydrogenase: lpdA; pyruvate dehydrogenase E2 component (dihydrolipoyllysine-residue acetyltransferase): pdhC. Alternatively: 2 Reduced ferredoxin + Acetyl-CoA + CO2 + 2 H+ <=> 2 Oxidized ferredoxin + Pyruvate + CoA (R01196, EC 1.2.7.11). Catalysed by 2-oxoglutarate/2-oxoacid ferredoxin oxidoreductase subunit alpha: ASO14_2075; 2-oxoglutarate/2-oxoacid ferredoxin oxidoreductase subunit beta: ASO14_2074.
4. Enzyme N6-(dihydrolipoyl)lysine <=> Enzyme N6-(lipoyl)lysine. Reaction R07618 (lpdA), as in step 6 of module M00009.

Phosphatidylethanolamine (PE) biosynthesis, PA => PS => PE (module M00093, complete in this genome):
1. Phosphatidate <=> CDP-diacylglycerol. CTP + Phosphatidate <=> Diphosphate + CDP-diacylglycerol (R01799, EC 2.7.7.41). Catalysed by phosphatidate cytidylyltransferase: ASO14_2114.
2. CDP-diacylglycerol <=> Phosphatidylserine. CDP-diacylglycerol + L-Serine <=> CMP + Phosphatidylserine (R01800, EC 2.7.8.8). Catalysed by CDP-diacylglycerol---serine O-phosphatidyltransferase: pssA (ASO14_1086).
3. Phosphatidylserine <=> Phosphatidylethanolamine. Phosphatidylserine <=> Phosphatidylethanolamine + CO2 (R02055, EC 4.1.1.65). Catalysed by phosphatidylserine decarboxylase: psd (ASO14_1087).

Arginine biosynthesis, ornithine => arginine (module M00844, complete in this genome):
1. Carbamoyl phosphate + L-Ornithine <=> L-Citrulline. Carbamoyl phosphate + L-Ornithine <=> Orthophosphate + L-Citrulline (R01398, EC 2.1.3.3). Catalysed by ornithine carbamoyltransferase: argF (ASO14_914).
2. L-Citrulline + L-Aspartate <=> N-(L-Arginino)succinate. ATP + L-Citrulline + L-Aspartate <=> AMP + Diphosphate + N-(L-Arginino)succinate (R01954, EC 6.3.4.5). Catalysed by argininosuccinate synthase: argG (ASO14_1631).
3. N-(L-Arginino)succinate <=> L-Arginine + Fumarate. N-(L-Arginino)succinate <=> Fumarate + L-Arginine (R01086, EC 4.3.2.1). Catalysed by argininosuccinate lyase: argH (ASO14_1630).

Lipoic acid biosynthesis, animals and bacteria, octanoyl-ACP => dihydrolipoyl-H => dihydrolipoyl-E2 (module M00883, complete in this genome):
1. Octanoyl-[acp] <=> [Glycine cleavage system H]-N6-octanoyl-L-lysine. Octanoyl-[acp] + Glycine cleavage system H <=> [Glycine cleavage system H]-N6-octanoyl-L-lysine + Acyl-carrier protein (R12428, EC 2.3.1.181). Catalysed by lipoyl(octanoyl) transferase: ASO14_1259.
2. [Glycine cleavage system H]-N6-octanoyl-L-lysine <=> Dihydrolipoylprotein. [Glycine cleavage system H]-N6-octanoyl-L-lysine + [Fe-S] cluster scaffold protein carrying a [4Fe-4S]2+ cluster + 2 S-Adenosyl-L-methionine + 2 Reduced [2Fe-2S] ferredoxin + 8 H+ <=> Dihydrolipoylprotein + [Fe-S] cluster scaffold protein + 2 Hydrogen sulfide + 4 Fe2+ + 2 L-Methionine + 2 5'-Deoxyadenosine + 2 Oxidized [2Fe-2S] ferredoxin (R12424, EC 2.8.1.8). Catalysed by lipoyl synthase: lipA (ASO14_700).
3. Dihydrolipoylprotein <=> Enzyme N6-(dihydrolipoyl)lysine. Dihydrolipoylprotein + Lipoyl-carrier protein E2 <=> Glycine cleavage system H + Enzyme N6-(dihydrolipoyl)lysine (R12432, EC 2.3.1.204). Catalysed by lipoyl-[GcvH]:protein N-lipoyltransferase: ASO14_2585.

Cysteine biosynthesis, serine => cysteine (module M00021, complete in this genome):
1. L-Serine <=> O-Acetyl-L-serine. L-Serine + Acetyl-CoA <=> O-Acetyl-L-serine + CoA (R00586, EC 2.3.1.30). Catalysed by serine O-acetyltransferase: ASO14_1956.
2. O-Acetyl-L-serine + Hydrogen sulfide <=> L-Cysteine. O-Acetyl-L-serine + Hydrogen sulfide <=> L-Cysteine + Acetate (R00897, EC 2.5.1.47). Catalysed by cysteine synthase: cysK (ASO14_2821).

beta-Oxidation (module M00087, partly present):
1. Palmitoyl-CoA <=> trans-Hexadec-2-enoyl-CoA. Reaction R01279. No gene is listed for this step.
2. trans-Hexadec-2-enoyl-CoA <=> (S)-3-Hydroxyhexadecanoyl-CoA. (S)-3-Hydroxyhexadecanoyl-CoA <=> trans-Hexadec-2-enoyl-CoA + H2O (R04738, EC 4.2.1.17). Catalysed by enoyl-CoA hydratase: ASO14_933.
3. (S)-3-Hydroxyhexadecanoyl-CoA <=> 3-Oxopalmitoyl-CoA. (S)-3-Hydroxyhexadecanoyl-CoA + NAD+ <=> 3-Oxopalmitoyl-CoA + NADH + H+ (R04737, EC 1.1.1.35). Catalysed by 3-hydroxyacyl-CoA dehydrogenase: ASO14_181; 3-hydroxyacyl-CoA dehydrogenase: ASO14_669.
4. 3-Oxopalmitoyl-CoA <=> Tetradecanoyl-CoA + Acetyl-CoA. Tetradecanoyl-CoA + Acetyl-CoA <=> CoA + 3-Oxopalmitoyl-CoA (R03991, EC 2.3.1.16). Catalysed by acetyl-CoA acyltransferase: ASO14_670.
5. Tetradecanoyl-CoA <=> trans-Tetradec-2-enoyl-CoA. Reaction R03990. No gene is listed for this step.
6. trans-Tetradec-2-enoyl-CoA <=> (S)-3-Hydroxytetradecanoyl-CoA. (S)-3-Hydroxytetradecanoyl-CoA <=> trans-Tetradec-2-enoyl-CoA + H2O (R04740, EC 4.2.1.17). Catalysed by enoyl-CoA hydratase: ASO14_933.
7. (S)-3-Hydroxytetradecanoyl-CoA <=> 3-Oxotetradecanoyl-CoA. (S)-3-Hydroxytetradecanoyl-CoA + NAD+ <=> 3-Oxotetradecanoyl-CoA + NADH (R04739, EC 1.1.1.35). Catalysed by 3-hydroxyacyl-CoA dehydrogenase: ASO14_181; 3-hydroxyacyl-CoA dehydrogenase: ASO14_669.
8. 3-Oxotetradecanoyl-CoA <=> Lauroyl-CoA + Acetyl-CoA. Lauroyl-CoA + Acetyl-CoA <=> CoA + 3-Oxotetradecanoyl-CoA (R03858, EC 2.3.1.16). Catalysed by acetyl-CoA acyltransferase: ASO14_670.
9. Lauroyl-CoA <=> 2-trans-Dodecenoyl-CoA. Reaction R03857. No gene is listed for this step.
10. 2-trans-Dodecenoyl-CoA <=> (S)-3-Hydroxydodecanoyl-CoA. (S)-3-Hydroxydodecanoyl-CoA <=> 2-trans-Dodecenoyl-CoA + H2O (R04170, EC 4.2.1.17). Catalysed by enoyl-CoA hydratase: ASO14_933.
11. (S)-3-Hydroxydodecanoyl-CoA <=> 3-Oxododecanoyl-CoA. (S)-3-Hydroxydodecanoyl-CoA + NAD+ <=> 3-Oxododecanoyl-CoA + NADH + H+ (R04741, EC 1.1.1.35). Catalysed by 3-hydroxyacyl-CoA dehydrogenase: ASO14_181; 3-hydroxyacyl-CoA dehydrogenase: ASO14_669.
12. 3-Oxododecanoyl-CoA <=> Decanoyl-CoA + Acetyl-CoA. Decanoyl-CoA + Acetyl-CoA <=> CoA + 3-Oxododecanoyl-CoA (R04742, EC 2.3.1.16). Catalysed by acetyl-CoA acyltransferase: ASO14_670.
13. Decanoyl-CoA <=> trans-Dec-2-enoyl-CoA. Reaction R04754. No gene is listed for this step.
14. trans-Dec-2-enoyl-CoA <=> (S)-Hydroxydecanoyl-CoA. (S)-Hydroxydecanoyl-CoA <=> trans-Dec-2-enoyl-CoA + H2O (R04744, EC 4.2.1.17). Catalysed by enoyl-CoA hydratase: ASO14_933.
15. (S)-Hydroxydecanoyl-CoA <=> 3-Oxodecanoyl-CoA. (S)-Hydroxydecanoyl-CoA + NAD+ <=> 3-Oxodecanoyl-CoA + NADH + H+ (R04743, EC 1.1.1.35). Catalysed by 3-hydroxyacyl-CoA dehydrogenase: ASO14_181; 3-hydroxyacyl-CoA dehydrogenase: ASO14_669.
16. 3-Oxodecanoyl-CoA <=> Octanoyl-CoA + Acetyl-CoA. Octanoyl-CoA + Acetyl-CoA <=> CoA + 3-Oxodecanoyl-CoA (R03778, EC 2.3.1.16). Catalysed by acetyl-CoA acyltransferase: ASO14_670.
17. Octanoyl-CoA <=> trans-Oct-2-enoyl-CoA. Reaction R03777. No gene is listed for this step.
18. trans-Oct-2-enoyl-CoA <=> (S)-3-Hydroxyoctanoyl-CoA. (S)-3-Hydroxyoctanoyl-CoA <=> trans-Oct-2-enoyl-CoA + H2O (R04746, EC 4.2.1.17). Catalysed by enoyl-CoA hydratase: ASO14_933.
19. (S)-3-Hydroxyoctanoyl-CoA <=> 3-Oxooctanoyl-CoA. (S)-3-Hydroxyoctanoyl-CoA + NAD+ <=> 3-Oxooctanoyl-CoA + NADH + H+ (R04745, EC 1.1.1.35). Catalysed by 3-hydroxyacyl-CoA dehydrogenase: ASO14_181; 3-hydroxyacyl-CoA dehydrogenase: ASO14_669.
20. 3-Oxooctanoyl-CoA <=> Hexanoyl-CoA + Acetyl-CoA. Hexanoyl-CoA + Acetyl-CoA <=> CoA + 3-Oxooctanoyl-CoA (R04747, EC 2.3.1.16). Catalysed by acetyl-CoA acyltransferase: ASO14_670.
21. Hexanoyl-CoA <=> trans-Hex-2-enoyl-CoA. Hexanoyl-CoA + FAD <=> trans-Hex-2-enoyl-CoA + FADH2 (R04751, EC 1.3.8.1). Catalysed by butyryl-CoA dehydrogenase: ASO14_2560.
22. trans-Hex-2-enoyl-CoA <=> (S)-Hydroxyhexanoyl-CoA. Reaction R04749. No gene is listed for this step.
23. (S)-Hydroxyhexanoyl-CoA <=> 3-Oxohexanoyl-CoA. (S)-Hydroxyhexanoyl-CoA + NAD+ <=> 3-Oxohexanoyl-CoA + NADH + H+ (R04748, EC 1.1.1.35). Catalysed by 3-hydroxyacyl-CoA dehydrogenase: ASO14_181; 3-hydroxyacyl-CoA dehydrogenase: ASO14_669.
24. 3-Oxohexanoyl-CoA <=> Butanoyl-CoA + Acetyl-CoA. Acetyl-CoA + Butanoyl-CoA <=> CoA + 3-Oxohexanoyl-CoA (R01177, EC 2.3.1.16, 2.3.1.9). Catalysed by acetyl-CoA C-acetyltransferase: ASO14_2563, ASO14_2936; acetyl-CoA acyltransferase: ASO14_670.
25. Butanoyl-CoA <=> Crotonoyl-CoA. Butanoyl-CoA + FAD <=> FADH2 + Crotonoyl-CoA (R01175, EC 1.3.8.1). Catalysed by butyryl-CoA dehydrogenase: ASO14_2560.
26. Crotonoyl-CoA <=> (S)-3-Hydroxybutanoyl-CoA. (S)-3-Hydroxybutanoyl-CoA <=> Crotonoyl-CoA + H2O (R03026, EC 4.2.1.17). Catalysed by enoyl-CoA hydratase: ASO14_933.
27. (S)-3-Hydroxybutanoyl-CoA <=> Acetoacetyl-CoA. (S)-3-Hydroxybutanoyl-CoA + NAD+ <=> Acetoacetyl-CoA + NADH + H+ (R01975, EC 1.1.1.35). Catalysed by 3-hydroxyacyl-CoA dehydrogenase: ASO14_181; 3-hydroxyacyl-CoA dehydrogenase: ASO14_669.
28. Acetoacetyl-CoA <=> Acetyl-CoA. 2 Acetyl-CoA <=> CoA + Acetoacetyl-CoA (R00238, EC 2.3.1.16, 2.3.1.9). Catalysed by acetyl-CoA C-acetyltransferase: ASO14_2563, ASO14_2936; acetyl-CoA acyltransferase: ASO14_670.

Cobalamin biosynthesis, anaerobic, uroporphyrinogen III => sirohydrochlorin => cobyrinate a,c-diamide (module M00924, partly present):
1. Uroporphyrinogen III <=> Precorrin 2. Reaction R03194 (cobA), as in step 6 of module M00846.
2. Precorrin 2 <=> Sirohydrochlorin. Reaction R03947 (ASO14_987), as in step 7 of module M00846.
3. Sirohydrochlorin <=> Cobalt-sirohydrochlorin. Sirohydrochlorin + Cobalt ion <=> Cobalt-sirohydrochlorin + 2 H+ (R05807, EC 4.99.1.3). Catalysed by sirohydrochlorin cobaltochelatase: cbiX (ASO14_1787).
4. Cobalt-sirohydrochlorin <=> Cobalt-factor III. Cobalt-sirohydrochlorin + S-Adenosyl-L-methionine <=> Cobalt-factor III + S-Adenosyl-L-homocysteine (R05808, EC 2.1.1.151). Catalysed by precorrin-2/cobalt-factor-2 C20-methyltransferase: cobI (ASO14_1782).
5. Cobalt-factor III <=> Cobalt-precorrin 4. S-Adenosyl-L-methionine + Cobalt-factor III + Reduced acceptor <=> S-Adenosyl-L-homocysteine + Cobalt-precorrin 4 + Acceptor (R11580, EC 2.1.1.272). Catalysed by cobalt-factor III methyltransferase: cobJ (ASO14_1788).
6. Cobalt-precorrin 4 <=> Cobalt-precorrin 5A. Cobalt-precorrin 4 + S-Adenosyl-L-methionine <=> Cobalt-precorrin 5A + S-Adenosyl-L-homocysteine (R05810, EC 2.1.1.271). Catalysed by precorrin-4/cobalt-precorrin-4 C11-methyltransferase: cobM (ASO14_1781).
7. Cobalt-precorrin 5A <=> Cobalt-precorrin 5B. Cobalt-precorrin 5A + H2O <=> Cobalt-precorrin 5B + Acetaldehyde (R07772, EC 3.7.1.12). Catalysed by cobalt-precorrin 5A hydrolase: ASO14_1780.
8. Cobalt-precorrin 5B <=> Cobalt-precorrin 6. Cobalt-precorrin 5B + S-Adenosyl-L-methionine <=> Cobalt-precorrin 6 + S-Adenosyl-L-homocysteine (R07773, EC 2.1.1.195). Catalysed by cobalt-precorrin-5B (C1)-methyltransferase: cbiD (ASO14_1784).
9. Cobalt-precorrin 6 <=> Cobalt-dihydro-precorrin 6. Cobalt-precorrin 6 + NADH + H+ <=> Cobalt-dihydro-precorrin 6 + NAD+ (R05812, EC 1.3.1.106). Catalysed by precorrin-6A/cobalt-precorrin-6A reductase: cobK (ASO14_1786).
10. Cobalt-dihydro-precorrin 6 <=> Cobalt-precorrin 7. Cobalt-dihydro-precorrin 6 + S-Adenosyl-L-methionine <=> Cobalt-precorrin 7 + S-Adenosyl-L-homocysteine + CO2 (R07774, EC 2.1.1.196). Catalysed by precorrin-6B C5,15-methyltransferase / cobalt-precorrin-6B C5,C15-methyltransferase: cbiT (ASO14_1783).
11. Cobalt-precorrin 7 <=> Cobalt-precorrin 8. Cobalt-precorrin 7 + S-Adenosyl-L-methionine <=> Cobalt-precorrin 8 + S-Adenosyl-L-homocysteine (R07775, EC 2.1.1.289). Catalysed by precorrin-6B C5,15-methyltransferase / cobalt-precorrin-6B C5,C15-methyltransferase: cbiT.
12. Cobalt-precorrin 8 <=> Cobyrinate (R05814, EC 5.4.99.60). Catalysed by precorrin-8X/cobalt-precorrin-8 methylmutase: ASO14_1785.
13. Cobyrinate <=> Cob(II)yrinate a,c diamide. Cobyrinate + 2 L-Glutamine + 2 ATP + 2 H2O <=> Cob(II)yrinate a,c diamide + 2 L-Glutamate + 2 ADP + 2 Orthophosphate (R05815, EC 6.3.5.11). Catalysed by cobyrinic acid a,c-diamide synthase: cobB (ASO14_1779).

Heme biosynthesis, plants and bacteria, glutamate => heme (module M00121, partly present):
1. L-Glutamate <=> L-Glutamyl-tRNA(Glu). tRNA(Glu) + L-Glutamate + ATP <=> L-Glutamyl-tRNA(Glu) + Diphosphate + AMP (R05578, EC 6.1.1.24). Catalysed by nondiscriminating glutamyl-tRNA synthetase: gltX (ASO14_17).
2. L-Glutamyl-tRNA(Glu) <=> (S)-4-Amino-5-oxopentanoate. Reaction R04109 (hemA), as in step 1 of module M00926.
3. (S)-4-Amino-5-oxopentanoate <=> 5-Aminolevulinate. Reaction R02272 (hemL), as in step 2 of module M00926.
4. 5-Aminolevulinate <=> Porphobilinogen. Reaction R00036 (ASO14_992), as in step 3 of module M00926.
5. Porphobilinogen <=> Hydroxymethylbilane. Reaction R00084 (hemC), as in step 4 of module M00926.
6. Hydroxymethylbilane <=> Uroporphyrinogen III. Reaction R03165 (ASO14_991), as in step 5 of module M00926.
7. Uroporphyrinogen III <=> Coproporphyrinogen III. Reaction R03197 (hemE), as in step 6 of module M00926.
8. Coproporphyrinogen III <=> Protoporphyrinogen IX. Coproporphyrinogen III + 2 S-Adenosyl-L-methionine <=> Protoporphyrinogen IX + 2 CO2 + 2 L-Methionine + 2 5'-Deoxyadenosine (R06895, EC 1.3.98.3). Catalysed by oxygen-independent coproporphyrinogen III oxidase: ASO14_1105, hemZ (ASO14_531).
9. Protoporphyrinogen IX <=> Protoporphyrin. Protoporphyrinogen IX + 3 Oxygen <=> Protoporphyrin + 3 Hydrogen peroxide (R03222, EC 1.3.3.4). Catalysed by protoporphyrinogen/coproporphyrinogen III oxidase: hemG.
10. Protoporphyrin <=> Heme. Protoporphyrin + Fe2+ <=> Heme + 2 H+ (R00310, EC 4.98.1.1). Catalysed by protoporphyrin/coproporphyrin ferrochelatase: hemH.

Glycolysis (Embden-Meyerhof pathway), glucose => pyruvate (module M00001, partly present):
1. alpha-D-Glucose <=> alpha-D-Glucose 6-phosphate. Reaction R01786 or R02189 or R09085. No gene is listed for this step.
2. alpha-D-Glucose 6-phosphate <=> D-Fructose 6-phosphate. Reaction R13199. No gene is listed for this step.
3. D-Fructose 6-phosphate <=> D-Fructose 1,6-bisphosphate. ATP + D-Fructose 6-phosphate <=> ADP + D-Fructose 1,6-bisphosphate (R00756, EC 2.7.1.11). Catalysed by 6-phosphofructokinase 1: pfkA (ASO14_886).
4. D-Fructose 1,6-bisphosphate <=> Glycerone phosphate + D-Glyceraldehyde 3-phosphate. Reaction R01068 (fba), as in step 7 of module M00003.
5. Glycerone phosphate <=> D-Glyceraldehyde 3-phosphate. Reaction R01015 (tpiA), as in step 6 of module M00003.
6. D-Glyceraldehyde 3-phosphate <=> 3-Phospho-D-glyceroyl phosphate. Reaction R01061 (gap), as in step 5 of module M00003. Alternatively: Reaction R01063 (gap), as in step 5 of module M00003.
7. 3-Phospho-D-glyceroyl phosphate <=> 3-Phospho-D-glycerate. Reaction R01512 (ASO14_610), as in step 4 of module M00003.
8. 3-Phospho-D-glycerate <=> 2-Phospho-D-glycerate. Reaction R01518 (ASO14_185, ASO14_950, gpmI), as in step 3 of module M00003.
9. 2-Phospho-D-glycerate <=> Phosphoenolpyruvate. Reaction R00658 (eno), as in step 2 of module M00003.
10. Phosphoenolpyruvate <=> Pyruvate. ATP + Pyruvate <=> ADP + Phosphoenolpyruvate (R00200, EC 2.7.1.40). Catalysed by pyruvate kinase: pyk (ASO14_887).

Cobalamin biosynthesis, cobyrinate a,c-diamide => cobalamin (module M00122, partly present):
1. Cob(II)yrinate a,c diamide <=> Adenosyl cobyrinate a,c diamide. 2 ATP + 2 Cob(II)yrinate a,c diamide + [Reduced NADPH---hemoprotein reductase] <=> 2 Triphosphate + 2 Adenosyl cobyrinate a,c diamide + [Oxidized NADPH---hemoprotein reductase] (R12184, EC 2.5.1.17). Catalysed by cob(I)alamin adenosyltransferase: ASO14_2567; cob(I)alamin adenosyltransferase: ASO14_1776.
2. Adenosyl cobyrinate a,c diamide <=> Adenosyl cobyrinate hexaamide. Adenosyl cobyrinate a,c diamide + 4 L-Glutamine + 4 ATP + 4 H2O <=> Adenosyl cobyrinate hexaamide + 4 L-Glutamate + 4 Orthophosphate + 4 ADP (R05225, EC 6.3.5.10). Catalysed by adenosylcobyric acid synthase: cobQ (ASO14_1775).
3. Adenosyl cobyrinate hexaamide <=> Adenosyl cobinamide. ATP + Adenosyl cobyrinate hexaamide + (R)-1-Aminopropan-2-ol <=> ADP + Orthophosphate + Adenosyl cobinamide (R07302, EC 6.3.1.10). Catalysed by adenosylcobinamide-phosphate synthase: cobD (ASO14_2573).
4. Adenosyl cobinamide <=> Adenosyl cobinamide phosphate. Adenosyl cobinamide + ATP <=> Adenosyl cobinamide phosphate + ADP (R05221, EC 2.7.1.156). Catalysed by adenosylcobinamide kinase / adenosylcobinamide-phosphate guanylyltransferase: ASO14_2571. Alternatively: Adenosyl cobinamide + GTP <=> Adenosyl cobinamide phosphate + GDP (R06558, EC 2.7.1.156). Catalysed by adenosylcobinamide kinase / adenosylcobinamide-phosphate guanylyltransferase: ASO14_2571.
- Alternative to steps 3-4: Adenosyl cobyrinate hexaamide <=> Adenosyl cobinamide phosphate. Adenosyl cobyrinate hexaamide + D-1-Aminopropan-2-ol O-phosphate + ATP <=> Adenosyl cobinamide phosphate + ADP + Orthophosphate (R06529, EC 6.3.1.10). Catalysed by adenosylcobinamide-phosphate synthase: cobD.
5. Adenosyl cobinamide phosphate <=> Adenosine-GDP-cobinamide. Adenosyl cobinamide phosphate + GTP <=> Adenosine-GDP-cobinamide + Diphosphate (R05222, EC 2.7.7.62). Catalysed by adenosylcobinamide kinase / adenosylcobinamide-phosphate guanylyltransferase: ASO14_2571.
6. New starting compound: Dimethylbenzimidazole <=> N1-(5-Phospho-alpha-D-ribosyl)-5,6-dimethylbenzimidazole. Reaction R04148. No gene is listed for this step.
7. N1-(5-Phospho-alpha-D-ribosyl)-5,6-dimethylbenzimidazole <=> alpha-Ribazole. N1-(5-Phospho-alpha-D-ribosyl)-5,6-dimethylbenzimidazole + H2O <=> alpha-Ribazole + Orthophosphate (R04594, EC 3.1.3.73). Catalysed by alpha-ribazole phosphatase: ASO14_2569.
8. Adenosine-GDP-cobinamide + alpha-Ribazole <=> Cobamide coenzyme. Cobamide coenzyme + GMP <=> Adenosine-GDP-cobinamide + alpha-Ribazole (R05223, EC 2.7.8.26). Catalysed by adenosylcobinamide-GDP ribazoletransferase: cobS (ASO14_2570).

Menaquinone biosynthesis, chorismate (+ polyprenyl-PP) => menaquinol (module M00116, partly present):
1. Chorismate <=> Isochorismate (R01717, EC 5.4.4.2). Catalysed by menaquinone-specific isochorismate synthase: ASO14_769.
2. Isochorismate <=> 2-Succinyl-5-enolpyruvyl-6-hydroxy-3-cyclohexene-1-carboxylate. Isochorismate + 2-Oxoglutarate <=> 2-Succinyl-5-enolpyruvyl-6-hydroxy-3-cyclohexene-1-carboxylate + CO2 (R08165, EC 2.2.1.9). Catalysed by 2-succinyl-5-enolpyruvyl-6-hydroxy-3-cyclohexene-1-carboxylate synthase: menD (ASO14_770).
3. 2-Succinyl-5-enolpyruvyl-6-hydroxy-3-cyclohexene-1-carboxylate <=> (1R,6R)-6-Hydroxy-2-succinylcyclohexa-2,4-diene-1-carboxylate. 2-Succinyl-5-enolpyruvyl-6-hydroxy-3-cyclohexene-1-carboxylate <=> (1R,6R)-6-Hydroxy-2-succinylcyclohexa-2,4-diene-1-carboxylate + Pyruvate (R08166, EC 4.2.99.20). Catalysed by 2-succinyl-6-hydroxy-2,4-cyclohexadiene-1-carboxylate synthase: menH (ASO14_771).
4. (1R,6R)-6-Hydroxy-2-succinylcyclohexa-2,4-diene-1-carboxylate <=> 2-Succinylbenzoate. 2-Succinylbenzoate + H2O <=> (1R,6R)-6-Hydroxy-2-succinylcyclohexa-2,4-diene-1-carboxylate (R04031, EC 4.2.1.113). Catalysed by o-succinylbenzoate synthase: menC (ASO14_260).
5. 2-Succinylbenzoate <=> 2-Succinylbenzoyl-CoA. ATP + 2-Succinylbenzoate + CoA <=> AMP + Diphosphate + 2-Succinylbenzoyl-CoA (R04030, EC 6.2.1.26). Catalysed by o-succinylbenzoate---CoA ligase: menE (ASO14_777).
6. 2-Succinylbenzoyl-CoA <=> 1,4-Dihydroxy-2-naphthoyl-CoA. 2-Succinylbenzoyl-CoA <=> 1,4-Dihydroxy-2-naphthoyl-CoA + H2O (R07263, EC 4.1.3.36). Catalysed by naphthoate synthase: menB (ASO14_772).
7. 1,4-Dihydroxy-2-naphthoyl-CoA <=> 1,4-Dihydroxy-2-naphthoate. Reaction R07262. No gene is listed for this step.
8. 1,4-Dihydroxy-2-naphthoate + all-trans-Polyprenyl diphosphate <=> Demethylmenaquinol. all-trans-Polyprenyl diphosphate + 1,4-Dihydroxy-2-naphthoate <=> Demethylmenaquinol + Diphosphate + CO2 (R10757, EC 2.5.1.74). Catalysed by 1,4-dihydroxy-2-naphthoate polyprenyltransferase: menA (ASO14_210).
9. Demethylmenaquinol <=> Menaquinol. Demethylmenaquinol + S-Adenosyl-L-methionine <=> Menaquinol + S-Adenosyl-L-homocysteine (R09736, EC 2.1.1.163). Catalysed by demethylmenaquinone methyltransferase / 2-methoxy-6-polyprenyl-1,4-benzoquinol methylase: ASO14_1984.

C5 isoprenoid biosynthesis, non-mevalonate pathway (module M00096, partly present):
1. D-Glyceraldehyde 3-phosphate + Pyruvate <=> 1-Deoxy-D-xylulose 5-phosphate. Pyruvate + D-Glyceraldehyde 3-phosphate <=> 1-Deoxy-D-xylulose 5-phosphate + CO2 (R05636, EC 2.2.1.7). Catalysed by 1-deoxy-D-xylulose-5-phosphate synthase: dxs (ASO14_1274).
2. 1-Deoxy-D-xylulose 5-phosphate <=> 2-C-Methyl-D-erythritol 4-phosphate. 2-C-Methyl-D-erythritol 4-phosphate + NADP+ <=> 1-Deoxy-D-xylulose 5-phosphate + NADPH + H+ (R05688, EC 1.1.1.267). Catalysed by 1-deoxy-D-xylulose-5-phosphate reductoisomerase: dxr (ASO14_2113).
3. 2-C-Methyl-D-erythritol 4-phosphate <=> 4-(Cytidine 5'-diphospho)-2-C-methyl-D-erythritol. 2-C-Methyl-D-erythritol 4-phosphate + CTP <=> 4-(Cytidine 5'-diphospho)-2-C-methyl-D-erythritol + Diphosphate (R05633, EC 2.7.7.60). Catalysed by 2-C-methyl-D-erythritol 4-phosphate cytidylyltransferase: ispD (ASO14_15).
4. 4-(Cytidine 5'-diphospho)-2-C-methyl-D-erythritol <=> 2-Phospho-4-(cytidine 5'-diphospho)-2-C-methyl-D-erythritol. 4-(Cytidine 5'-diphospho)-2-C-methyl-D-erythritol + ATP <=> 2-Phospho-4-(cytidine 5'-diphospho)-2-C-methyl-D-erythritol + ADP (R05634, EC 2.7.1.148). Catalysed by 4-diphosphocytidyl-2-C-methyl-D-erythritol kinase: ispE (ASO14_2849).
5. 2-Phospho-4-(cytidine 5'-diphospho)-2-C-methyl-D-erythritol <=> 2-C-Methyl-D-erythritol 2,4-cyclodiphosphate. 2-Phospho-4-(cytidine 5'-diphospho)-2-C-methyl-D-erythritol <=> 2-C-Methyl-D-erythritol 2,4-cyclodiphosphate + CMP (R05637, EC 4.6.1.12). Catalysed by 2-C-methyl-D-erythritol 2,4-cyclodiphosphate synthase: ispF (ASO14_16).
6. 2-C-Methyl-D-erythritol 2,4-cyclodiphosphate <=> 1-Hydroxy-2-methyl-2-butenyl 4-diphosphate. 2-C-Methyl-D-erythritol 2,4-cyclodiphosphate + 2 Reduced ferredoxin <=> 1-Hydroxy-2-methyl-2-butenyl 4-diphosphate + H2O + 2 Oxidized ferredoxin (R08689, EC 1.17.7.1). Catalysed by (E)-4-hydroxy-3-methylbut-2-enyl-diphosphate synthase: ispG (ASO14_1154). Alternatively: 1-Hydroxy-2-methyl-2-butenyl 4-diphosphate + H2O + Oxidized flavodoxin <=> 2-C-Methyl-D-erythritol 2,4-cyclodiphosphate + Reduced flavodoxin (R10859, EC 1.17.7.3). Catalysed by (E)-4-hydroxy-3-methylbut-2-enyl-diphosphate synthase: ispG.
7. 1-Hydroxy-2-methyl-2-butenyl 4-diphosphate <=> Isopentenyl diphosphate. 1-Hydroxy-2-methyl-2-butenyl 4-diphosphate + 2 Reduced ferredoxin + 2 H+ <=> Isopentenyl diphosphate + 2 Oxidized ferredoxin + H2O (R05884, EC 1.17.7.4). Catalysed by 4-hydroxy-3-methylbut-2-en-1-yl diphosphate reductase: ispH (ASO14_1142).
8. Isopentenyl diphosphate <=> Dimethylallyl diphosphate. Reaction R01123. No gene is listed for this step.

Pimeloyl-ACP biosynthesis, BioC-BioH pathway, malonyl-ACP => pimeloyl-ACP (module M00572, partly present):
1. Malonyl-[acyl-carrier protein] <=> Malonyl-[acp] methyl ester. Reaction R09543. No gene is listed for this step.
2. Malonyl-[acp] methyl ester <=> 3-Ketoglutaryl-[acp] methyl ester. Malonyl-[acp] methyl ester + Malonyl-[acyl-carrier protein] <=> 3-Ketoglutaryl-[acp] methyl ester + CO2 + Acyl-carrier protein (R10115, EC 2.3.1.179). Catalysed by 3-oxoacyl-[acyl-carrier-protein] synthase II: fabF.
3. 3-Ketoglutaryl-[acp] methyl ester <=> 3-Hydroxyglutaryl-[acp] methyl ester. 3-Ketoglutaryl-[acp] methyl ester + NADPH + H+ <=> 3-Hydroxyglutaryl-[acp] methyl ester + NADP+ (R10116, EC 1.1.1.100). Catalysed by 3-oxoacyl-[acyl-carrier protein] reductase: ASO14_2086, fabG, ASO14_2273, ASO14_2967, ASO14_774.
4. 3-Hydroxyglutaryl-[acp] methyl ester <=> Enoylglutaryl-[acp] methyl ester. 3-Hydroxyglutaryl-[acp] methyl ester <=> Enoylglutaryl-[acp] methyl ester + H2O (R10117, EC 4.2.1.59). Catalysed by 3-hydroxyacyl-[acyl-carrier-protein] dehydratase: fabZ.
5. Enoylglutaryl-[acp] methyl ester <=> Glutaryl-[acp] methyl ester. Enoylglutaryl-[acp] methyl ester + NADPH + H+ <=> Glutaryl-[acp] methyl ester + NADP+ (R10118, EC 1.3.1.10). Catalysed by enoyl-[acyl-carrier protein] reductase I: ASO14_2003.
6. Glutaryl-[acp] methyl ester <=> 3-Ketopimeloyl-[acp] methyl ester. Glutaryl-[acp] methyl ester + Malonyl-[acyl-carrier protein] <=> 3-Ketopimeloyl-[acp] methyl ester + CO2 + Acyl-carrier protein (R10119, EC 2.3.1.179). Catalysed by 3-oxoacyl-[acyl-carrier-protein] synthase II: fabF.
7. 3-Ketopimeloyl-[acp] methyl ester <=> 3-Hydroxypimeloyl-[acp] methyl ester. 3-Ketopimeloyl-[acp] methyl ester + NADPH + H+ <=> 3-Hydroxypimeloyl-[acp] methyl ester + NADP+ (R10120, EC 1.1.1.100). Catalysed by 3-oxoacyl-[acyl-carrier protein] reductase: ASO14_2086, fabG, ASO14_2273, ASO14_2967, ASO14_774.
8. 3-Hydroxypimeloyl-[acp] methyl ester <=> Enoylpimeloyl-[acp] methyl ester. 3-Hydroxypimeloyl-[acp] methyl ester <=> Enoylpimeloyl-[acp] methyl ester + H2O (R10121, EC 4.2.1.59). Catalysed by 3-hydroxyacyl-[acyl-carrier-protein] dehydratase: fabZ.
9. Enoylpimeloyl-[acp] methyl ester <=> Pimeloyl-[acyl-carrier protein] methyl ester. Enoylpimeloyl-[acp] methyl ester + NADPH + H+ <=> Pimeloyl-[acyl-carrier protein] methyl ester + NADP+ (R10122, EC 1.3.1.10). Catalysed by enoyl-[acyl-carrier protein] reductase I: ASO14_2003.
10. Pimeloyl-[acyl-carrier protein] methyl ester <=> Pimeloyl-[acyl-carrier protein]. Reaction R09725. No gene is listed for this step.

Cobalamin biosynthesis, aerobic, uroporphyrinogen III => precorrin 2 => cobyrinate a,c-diamide (module M00925, partly present):
1. Uroporphyrinogen III <=> Precorrin 2. Reaction R03194 (cobA), as in step 6 of module M00846.
2. Precorrin 2 <=> Precorrin 3A. S-Adenosyl-L-methionine + Precorrin 2 <=> S-Adenosyl-L-homocysteine + Precorrin 3A + H+ (R03948, EC 2.1.1.130). Catalysed by precorrin-2/cobalt-factor-2 C20-methyltransferase: cobI.
3. Precorrin 3A <=> Precorrin 3B. Reaction R05217. No gene is listed for this step.
4. Precorrin 3B <=> Precorrin 4. Reaction R05180. No gene is listed for this step.
5. Precorrin 4 <=> Precorrin 5. S-Adenosyl-L-methionine + Precorrin 4 <=> S-Adenosyl-L-homocysteine + Precorrin 5 (R05181, EC 2.1.1.133). Catalysed by precorrin-4/cobalt-precorrin-4 C11-methyltransferase: cobM.
6. Precorrin 5 <=> Precorrin 6X. Reaction R05219. No gene is listed for this step.
7. Precorrin 6X <=> Precorrin 6Y. Precorrin 6Y + NADP+ <=> Precorrin 6X + NADPH + H+ (R05150, EC 1.3.1.54). Catalysed by precorrin-6A/cobalt-precorrin-6A reductase: cobK.
8. Precorrin 6Y <=> Precorrin 8X. 2 S-Adenosyl-L-methionine + Precorrin 6Y <=> 2 S-Adenosyl-L-homocysteine + Precorrin 8X + CO2 (R05149, EC 2.1.1.132). Catalysed by precorrin-6B C5,15-methyltransferase / cobalt-precorrin-6B C5,C15-methyltransferase: cbiT.
9. Precorrin 8X <=> Hydrogenobyrinate (R05177, EC 5.4.99.61). Catalysed by precorrin-8X/cobalt-precorrin-8 methylmutase: ASO14_1785.
10. Hydrogenobyrinate <=> Hydrogenobyrinate a,c diamide. Hydrogenobyrinate + 2 L-Glutamine + 2 ATP + 2 H2O <=> Hydrogenobyrinate a,c diamide + 2 Orthophosphate + 2 L-Glutamate + 2 ADP (R05224, EC 6.3.5.9). Catalysed by cobyrinic acid a,c-diamide synthase: cobB.
11. Hydrogenobyrinate a,c diamide <=> Cob(II)yrinate a,c diamide. Reaction R05227. No gene is listed for this step.

Methylcitrate cycle (module M00982, partly present):
1. Oxaloacetate + Propanoyl-CoA <=> 2-Methylcitrate. 2-Methylcitrate + CoA <=> Propanoyl-CoA + Oxaloacetate + H2O (R00931, EC 2.3.3.5). Catalysed by 2-methylcitrate synthase: citZ.
2. 2-Methylcitrate <=> 2-Methyl-trans-aconitate. Reaction R11263. No gene is listed for this step.
3. 2-Methyl-trans-aconitate <=> (Z)-But-2-ene-1,2,3-tricarboxylate. Reaction R11264. No gene is listed for this step.
4. (Z)-But-2-ene-1,2,3-tricarboxylate <=> (2S,3R)-3-Hydroxybutane-1,2,3-tricarboxylate. (2S,3R)-3-Hydroxybutane-1,2,3-tricarboxylate <=> (Z)-But-2-ene-1,2,3-tricarboxylate + H2O (R04425, EC 4.2.1.99). Catalysed by aconitate hydratase A / 2-methylisocitrate dehydratase: acnA.
5. (2S,3R)-3-Hydroxybutane-1,2,3-tricarboxylate <=> Succinate. (2S,3R)-3-Hydroxybutane-1,2,3-tricarboxylate <=> Pyruvate + Succinate (R00409, EC 4.1.3.30). Catalysed by isocitrate/methylisocitrate lyase: aceA.
6. Succinate <=> Fumarate. Reaction R02164 (sdhA, ASO14_942, sdhC), as in step 8 of module M00009.
7. Fumarate <=> (S)-Malate. Reaction R01082 (ASO14_466, fumC), as in step 9 of module M00009.
8. (S)-Malate <=> Oxaloacetate. Reaction R00342 (mdh), as in step 10 of module M00009. Alternatively: Reaction R00361 (mqo), as in step 10 of module M00009.

De novo pyrimidine biosynthesis, glutamine (+ PRPP) => UMP (module M00051, partly present):
1. L-Glutamine <=> Carbamoyl phosphate. 2 ATP + L-Glutamine + HCO3- + H2O <=> 2 ADP + Orthophosphate + L-Glutamate + Carbamoyl phosphate (R00575, EC 6.3.5.5). Catalysed by carbamoyl-phosphate synthase large subunit: carB (ASO14_2215); carbamoyl-phosphate synthase small subunit: carA (ASO14_2216).
2. Carbamoyl phosphate <=> N-Carbamoyl-L-aspartate. Carbamoyl phosphate + L-Aspartate <=> Orthophosphate + N-Carbamoyl-L-aspartate (R01397, EC 2.1.3.2). Catalysed by aspartate carbamoyltransferase catalytic subunit: pyrB (ASO14_2218).
3. N-Carbamoyl-L-aspartate <=> (S)-Dihydroorotate. (S)-Dihydroorotate + H2O <=> N-Carbamoyl-L-aspartate (R01993, EC 3.5.2.3). Catalysed by dihydroorotase: pyrC (ASO14_2217).
4. (S)-Dihydroorotate <=> Orotate. (S)-Dihydroorotate + NAD+ <=> Orotate + H+ + NADH (R01869, EC 1.3.1.14). Catalysed by dihydroorotate dehydrogenase electron transfer subunit: ASO14_2214; dihydroorotate dehydrogenase (NAD+) catalytic subunit: ASO14_2213.
5. Orotate + 5-Phospho-alpha-D-ribose 1-diphosphate <=> Orotidine 5'-phosphate. Orotidine 5'-phosphate + Diphosphate <=> Orotate + 5-Phospho-alpha-D-ribose 1-diphosphate (R01870, EC 2.4.2.10). Catalysed by orotate phosphoribosyltransferase: pyrE (ASO14_2211).
6. Orotidine 5'-phosphate <=> UMP. Orotidine 5'-phosphate <=> UMP + CO2 (R00965, EC 4.1.1.23). Catalysed by orotidine-5'-phosphate decarboxylase: pyrF (ASO14_2212).

Thiamine biosynthesis, prokaryotes, AIR (+ DXP/glycine) => TMP/TPP (module M00895, partly present):
1. Sulfur-carrier protein <=> Adenylyl-[sulfur-carrier protein]. Reaction R07459. No gene is listed for this step.
2. Adenylyl-[sulfur-carrier protein] <=> Thiocarboxy-[sulfur-carrier protein]. [Enzyme]-S-sulfanylcysteine + Adenylyl-[sulfur-carrier protein] + Reduced acceptor <=> AMP + Thiocarboxy-[sulfur-carrier protein] + [Enzyme]-cysteine + Acceptor (R07461, EC 2.8.1.4). Catalysed by tRNA uracil 4-sulfurtransferase: thiI (ASO14_868).
3. New starting compound: Glycine <=> Iminoglycine. Glycine + Oxygen <=> Iminoglycine + Hydrogen peroxide (R07463, EC 1.4.3.19). Catalysed by glycine oxidase: thiO (ASO14_1577).
4. 1-Deoxy-D-xylulose 5-phosphate + Iminoglycine + Thiocarboxy-[sulfur-carrier protein] <=> 2-[(2R,5Z)-2-Carboxy-4-methylthiazol-5(2H)-ylidene]ethyl phosphate. 1-Deoxy-D-xylulose 5-phosphate + Iminoglycine + Thiocarboxy-[sulfur-carrier protein] <=> 2-[(2R,5Z)-2-Carboxy-4-methylthiazol-5(2H)-ylidene]ethyl phosphate + Sulfur-carrier protein + 2 H2O (R10247, EC 2.8.1.10). Catalysed by thiazole synthase: thiG (ASO14_1575).
5. 2-[(2R,5Z)-2-Carboxy-4-methylthiazol-5(2H)-ylidene]ethyl phosphate <=> 2-(2-Carboxy-4-methylthiazol-5-yl)ethyl phosphate (R09977, EC 5.3.99.10). Catalysed by thiazole tautomerase (transcriptional regulator TenI): ASO14_1578.
6. New starting compound: Aminoimidazole ribotide <=> 4-Amino-2-methyl-5-(phosphooxymethyl)pyrimidine. Reaction R03472. No gene is listed for this step.
7. 4-Amino-2-methyl-5-(phosphooxymethyl)pyrimidine <=> 4-Amino-5-hydroxymethyl-2-methylpyrimidine diphosphate. Reaction R04509 (thiD), as in step 3 of module M00899.
8. 4-Amino-5-hydroxymethyl-2-methylpyrimidine diphosphate + 2-(2-Carboxy-4-methylthiazol-5-yl)ethyl phosphate <=> Thiamin monophosphate. 4-Amino-5-hydroxymethyl-2-methylpyrimidine diphosphate + 2-(2-Carboxy-4-methylthiazol-5-yl)ethyl phosphate <=> Thiamin monophosphate + Diphosphate + CO2 (R10712, EC 2.5.1.3). Catalysed by thiamine-phosphate pyrophosphorylase: thiE.
9. Thiamin monophosphate <=> Thiamin diphosphate. Reaction R00617. No gene is listed for this step.

Pantothenate biosynthesis, valine/L-aspartate => pantothenate (module M00119, partly present):
1. L-Valine <=> 3-Methyl-2-oxobutanoic acid. Reaction R01214 (ilvE), as in step 5 of module M00019.
